Curcumin Degradation (SMP0465917, PW485324)

Organism: Cedecea davisae DSM 4568
Category: Metabolite Pathway / Metabolic
Propagated by homology from SMP0001910

Description:
Curcumin is metabolized by being reduced through a NADPH dependent curcumin reductase resulting in a dihydrocurcumin. This compound is then reduced again through a NADPH-dependent dihydrocurcumin reductase resulting in a tetrahydrocurcumin. It is not know yet how this compound enters E.coli